One subsystem of Model Exported from COBRA Toolbox (emilpaulitz/PCM), a genome-scale metabolic model of an organism or community that the file does not name: 5926 reactions and 125 genes (part 28 of 223).

reaction | equation | compartment | EC | gene rule | PMID
photosystem II | 2 H2O, water [chloroplast] + 4 H+, proton [chloroplast] + 4 Photon [chloroplast] + 2 Plastoquinone-9 [chloroplast] + 0.00847227 prot_G00024 [chloroplast] + 0.00585607 prot_G00137 [chloroplast] + 0.00852701 prot_G00232 [chloroplast] + 0.0043989 prot_G00284 [chloroplast] + 0.00411388 prot_G00503 [chloroplast] + 0.00354605 prot_G00579 [chloroplast] + 0.00334461 prot_G00816 [chloroplast] + 0.00721216 prot_G01079 [chloroplast] + 0.0106338 prot_G01365 [chloroplast] + 0.0033811 prot_G01568 [chloroplast] + 0.0162694 prot_G01576 [chloroplast] + 0.0118793 prot_G01726 [chloroplast] + 0.014829 prot_G01779 [chloroplast] + 0.0144323 prot_P56761 [chloroplast] + 0.00342562 prot_P56779 [chloroplast] + 0.00150243 prot_P56781 [chloroplast] + 0.0025454 prot_P56782 [chloroplast] + 0.00239724 prot_P56790 [chloroplast] + 0.00163125 prot_P60129 [chloroplast] + 0.00139477 prot_P61839 [chloroplast] + 0.00161446 prot_P62095 [chloroplast] + 0.00152104 prot_P62100 [chloroplast] + 0.00138054 prot_P62109 [chloroplast] + 0.00172321 prot_P62113 [chloroplast] => O2, oxygen [chloroplast] + 4 H+, proton [thylakoidLumen] + 2 Plastoquinol-9 [chloroplast] | several | 1.10.3.9 | ATTanz_1_CG10040 and ATTanz_1_CG10430 and ATTanz_1_CG10730 and ATTanz_1_CG10940 and ATTanz_1_1G15490 and ATTanz_1_1G42390 and ATTanz_1_1G59910 and ATTanz_1_1G70640 and ATTanz_1_2G14190 and ATTanz_1_2G29960 and ATTanz_1_3G30260 and ATTanz_1_4G28350 and ATTanz_1_5G66040 and AtCg00070 and AtCg00080 and AtCg00220 and AtCg00270 and AtCg00300 and AtCg00550 and AtCg00560 and AtCg00570 and AtCg00580 and AtCg00690 and AtCg00700 | -
photosystem II | 2 H2O, water [chloroplast] + 4 H+, proton [chloroplast] + 4 Photon [chloroplast] + 2 Plastoquinone-9 [chloroplast] + 0.00847227 prot_G00024 [chloroplast] + 0.00585607 prot_G00137 [chloroplast] + 0.00852701 prot_G00232 [chloroplast] + 0.0043989 prot_G00284 [chloroplast] + 0.00411388 prot_G00503 [chloroplast] + 0.00354605 prot_G00579 [chloroplast] + 0.00334461 prot_G00816 [chloroplast] + 0.00747528 prot_G01199 [chloroplast] + 0.0106338 prot_G01365 [chloroplast] + 0.0033811 prot_G01684 [chloroplast] + 0.0266649 prot_G01696 [chloroplast] + 0.0170967 prot_G01731 [chloroplast] + 0.0118793 prot_G01761 [chloroplast] + 0.0144323 prot_P56761 [chloroplast] + 0.00342562 prot_P56779 [chloroplast] + 0.00150243 prot_P56781 [chloroplast] + 0.0025454 prot_P56782 [chloroplast] + 0.00239724 prot_P56790 [chloroplast] + 0.00163125 prot_P60129 [chloroplast] + 0.00139477 prot_P61839 [chloroplast] + 0.00161446 prot_P62095 [chloroplast] + 0.00152104 prot_P62100 [chloroplast] + 0.00138054 prot_P62109 [chloroplast] + 0.00172321 prot_P62113 [chloroplast] => O2, oxygen [chloroplast] + 4 H+, proton [thylakoidLumen] + 2 Plastoquinol-9 [chloroplast] | several | 1.10.3.9 | ATTanz_1_CG10590 and ATTanz_1_CG11450 and ATTanz_1_CG11570 and ATTanz_1_CG12230 and ATTanz_1_1G15490 and ATTanz_1_1G42390 and ATTanz_1_1G59910 and ATTanz_1_1G70640 and ATTanz_1_2G14190 and ATTanz_1_2G29960 and ATTanz_1_3G30260 and ATTanz_1_4G14150 and ATTanz_1_5G66040 and AtCg00070 and AtCg00080 and AtCg00220 and AtCg00270 and AtCg00300 and AtCg00550 and AtCg00560 and AtCg00570 and AtCg00580 and AtCg00690 and AtCg00700 | -
photosystem II | 2 H2O, water [chloroplast] + 4 H+, proton [chloroplast] + 4 Photon [chloroplast] + 2 Plastoquinone-9 [chloroplast] + 0.00847227 prot_G00024 [chloroplast] + 0.00585607 prot_G00137 [chloroplast] + 0.00852701 prot_G00232 [chloroplast] + 0.0043989 prot_G00284 [chloroplast] + 0.00411388 prot_G00503 [chloroplast] + 0.00354605 prot_G00579 [chloroplast] + 0.00334461 prot_G00816 [chloroplast] + 0.00747528 prot_G01199 [chloroplast] + 0.0106338 prot_G01365 [chloroplast] + 0.0033811 prot_G01684 [chloroplast] + 0.0266649 prot_G01698 [chloroplast] + 0.0170967 prot_G01731 [chloroplast] + 0.0118793 prot_G01761 [chloroplast] + 0.0144323 prot_P56761 [chloroplast] + 0.00342562 prot_P56779 [chloroplast] + 0.00150243 prot_P56781 [chloroplast] + 0.0025454 prot_P56782 [chloroplast] + 0.00239724 prot_P56790 [chloroplast] + 0.00163125 prot_P60129 [chloroplast] + 0.00139477 prot_P61839 [chloroplast] + 0.00161446 prot_P62095 [chloroplast] + 0.00152104 prot_P62100 [chloroplast] + 0.00138054 prot_P62109 [chloroplast] + 0.00172321 prot_P62113 [chloroplast] => O2, oxygen [chloroplast] + 4 H+, proton [thylakoidLumen] + 2 Plastoquinol-9 [chloroplast] | several | 1.10.3.9 | ATTanz_1_CG10540 and ATTanz_1_CG11450 and ATTanz_1_CG11570 and ATTanz_1_CG12230 and ATTanz_1_1G15490 and ATTanz_1_1G42390 and ATTanz_1_1G59910 and ATTanz_1_1G70640 and ATTanz_1_2G14190 and ATTanz_1_2G29960 and ATTanz_1_3G30260 and ATTanz_1_4G14150 and ATTanz_1_5G66040 and AtCg00070 and AtCg00080 and AtCg00220 and AtCg00270 and AtCg00300 and AtCg00550 and AtCg00560 and AtCg00570 and AtCg00580 and AtCg00690 and AtCg00700 | -
photosystem II | 2 H2O, water [chloroplast] + 4 H+, proton [chloroplast] + 4 Photon [chloroplast] + 2 Plastoquinone-9 [chloroplast] + 0.00847227 prot_G00024 [chloroplast] + 0.00585607 prot_G00137 [chloroplast] + 0.00852701 prot_G00232 [chloroplast] + 0.0043989 prot_G00284 [chloroplast] + 0.00411388 prot_G00503 [chloroplast] + 0.00354605 prot_G00579 [chloroplast] + 0.00334461 prot_G00816 [chloroplast] + 0.00747528 prot_G01199 [chloroplast] + 0.0106338 prot_G01365 [chloroplast] + 0.0266649 prot_G01619 [chloroplast] + 0.0033811 prot_G01684 [chloroplast] + 0.0170967 prot_G01731 [chloroplast] + 0.0118793 prot_G01761 [chloroplast] + 0.0144323 prot_P56761 [chloroplast] + 0.00342562 prot_P56779 [chloroplast] + 0.00150243 prot_P56781 [chloroplast] + 0.0025454 prot_P56782 [chloroplast] + 0.00239724 prot_P56790 [chloroplast] + 0.00163125 prot_P60129 [chloroplast] + 0.00139477 prot_P61839 [chloroplast] + 0.00161446 prot_P62095 [chloroplast] + 0.00152104 prot_P62100 [chloroplast] + 0.00138054 prot_P62109 [chloroplast] + 0.00172321 prot_P62113 [chloroplast] => O2, oxygen [chloroplast] + 4 H+, proton [thylakoidLumen] + 2 Plastoquinol-9 [chloroplast] | several | 1.10.3.9 | ATTanz_1_CG10500 and ATTanz_1_CG11450 and ATTanz_1_CG11570 and ATTanz_1_CG12230 and ATTanz_1_1G15490 and ATTanz_1_1G42390 and ATTanz_1_1G59910 and ATTanz_1_1G70640 and ATTanz_1_2G14190 and ATTanz_1_2G29960 and ATTanz_1_3G30260 and ATTanz_1_4G14150 and ATTanz_1_5G66040 and AtCg00070 and AtCg00080 and AtCg00220 and AtCg00270 and AtCg00300 and AtCg00550 and AtCg00560 and AtCg00570 and AtCg00580 and AtCg00690 and AtCg00700 | -
photosystem II | 2 H2O, water [chloroplast] + 4 H+, proton [chloroplast] + 4 Photon [chloroplast] + 2 Plastoquinone-9 [chloroplast] + 0.00847227 prot_G00024 [chloroplast] + 0.00585607 prot_G00137 [chloroplast] + 0.00852701 prot_G00232 [chloroplast] + 0.0043989 prot_G00284 [chloroplast] + 0.00411388 prot_G00503 [chloroplast] + 0.00354605 prot_G00579 [chloroplast] + 0.00334461 prot_G00816 [chloroplast] + 0.00747528 prot_G01199 [chloroplast] + 0.0106338 prot_G01365 [chloroplast] + 0.0033811 prot_G01684 [chloroplast] + 0.0266649 prot_G01696 [chloroplast] + 0.0118793 prot_G01761 [chloroplast] + 0.0167511 prot_G01767 [chloroplast] + 0.0144323 prot_P56761 [chloroplast] + 0.00342562 prot_P56779 [chloroplast] + 0.00150243 prot_P56781 [chloroplast] + 0.0025454 prot_P56782 [chloroplast] + 0.00239724 prot_P56790 [chloroplast] + 0.00163125 prot_P60129 [chloroplast] + 0.00139477 prot_P61839 [chloroplast] + 0.00161446 prot_P62095 [chloroplast] + 0.00152104 prot_P62100 [chloroplast] + 0.00138054 prot_P62109 [chloroplast] + 0.00172321 prot_P62113 [chloroplast] => O2, oxygen [chloroplast] + 4 H+, proton [thylakoidLumen] + 2 Plastoquinol-9 [chloroplast] | several | 1.10.3.9 | ATTanz_1_CG10590 and ATTanz_1_CG11350 and ATTanz_1_CG11570 and ATTanz_1_CG12230 and ATTanz_1_1G15490 and ATTanz_1_1G42390 and ATTanz_1_1G59910 and ATTanz_1_1G70640 and ATTanz_1_2G14190 and ATTanz_1_2G29960 and ATTanz_1_3G30260 and ATTanz_1_4G14150 and ATTanz_1_5G66040 and AtCg00070 and AtCg00080 and AtCg00220 and AtCg00270 and AtCg00300 and AtCg00550 and AtCg00560 and AtCg00570 and AtCg00580 and AtCg00690 and AtCg00700 | -
photosystem II | 2 H2O, water [chloroplast] + 4 H+, proton [chloroplast] + 4 Photon [chloroplast] + 2 Plastoquinone-9 [chloroplast] + 0.00847227 prot_G00024 [chloroplast] + 0.00585607 prot_G00137 [chloroplast] + 0.00852701 prot_G00232 [chloroplast] + 0.0043989 prot_G00284 [chloroplast] + 0.00411388 prot_G00503 [chloroplast] + 0.00354605 prot_G00579 [chloroplast] + 0.00334461 prot_G00816 [chloroplast] + 0.00721216 prot_G01079 [chloroplast] + 0.0106338 prot_G01365 [chloroplast] + 0.0033811 prot_G01568 [chloroplast] + 0.0170967 prot_G01731 [chloroplast] + 0.0118793 prot_G01761 [chloroplast] + 0.014829 prot_G01779 [chloroplast] + 0.0144323 prot_P56761 [chloroplast] + 0.00342562 prot_P56779 [chloroplast] + 0.00150243 prot_P56781 [chloroplast] + 0.0025454 prot_P56782 [chloroplast] + 0.00239724 prot_P56790 [chloroplast] + 0.00163125 prot_P60129 [chloroplast] + 0.00139477 prot_P61839 [chloroplast] + 0.00161446 prot_P62095 [chloroplast] + 0.00152104 prot_P62100 [chloroplast] + 0.00138054 prot_P62109 [chloroplast] + 0.00172321 prot_P62113 [chloroplast] => O2, oxygen [chloroplast] + 4 H+, proton [thylakoidLumen] + 2 Plastoquinol-9 [chloroplast] | several | 1.10.3.9 | ATTanz_1_CG10430 and ATTanz_1_CG10940 and ATTanz_1_CG11450 and ATTanz_1_CG12230 and ATTanz_1_1G15490 and ATTanz_1_1G42390 and ATTanz_1_1G59910 and ATTanz_1_1G70640 and ATTanz_1_2G14190 and ATTanz_1_2G29960 and ATTanz_1_3G30260 and ATTanz_1_4G28350 and ATTanz_1_5G66040 and AtCg00070 and AtCg00080 and AtCg00220 and AtCg00270 and AtCg00300 and AtCg00550 and AtCg00560 and AtCg00570 and AtCg00580 and AtCg00690 and AtCg00700 | -
photosystem II | 2 H2O, water [chloroplast] + 4 H+, proton [chloroplast] + 4 Photon [chloroplast] + 2 Plastoquinone-9 [chloroplast] + 0.00847227 prot_G00024 [chloroplast] + 0.00585607 prot_G00137 [chloroplast] + 0.00852701 prot_G00232 [chloroplast] + 0.0043989 prot_G00284 [chloroplast] + 0.00411388 prot_G00503 [chloroplast] + 0.00354605 prot_G00579 [chloroplast] + 0.00334461 prot_G00816 [chloroplast] + 0.00747528 prot_G01199 [chloroplast] + 0.0106338 prot_G01365 [chloroplast] + 0.0266649 prot_G01696 [chloroplast] + 0.0033811 prot_G01722 [chloroplast] + 0.0170967 prot_G01731 [chloroplast] + 0.0118793 prot_G01761 [chloroplast] + 0.0144323 prot_P56761 [chloroplast] + 0.00342562 prot_P56779 [chloroplast] + 0.00150243 prot_P56781 [chloroplast] + 0.0025454 prot_P56782 [chloroplast] + 0.00239724 prot_P56790 [chloroplast] + 0.00163125 prot_P60129 [chloroplast] + 0.00139477 prot_P61839 [chloroplast] + 0.00161446 prot_P62095 [chloroplast] + 0.00152104 prot_P62100 [chloroplast] + 0.00138054 prot_P62109 [chloroplast] + 0.00172321 prot_P62113 [chloroplast] => O2, oxygen [chloroplast] + 4 H+, proton [thylakoidLumen] + 2 Plastoquinol-9 [chloroplast] | several | 1.10.3.9 | ATTanz_1_CG10590 and ATTanz_1_CG11450 and ATTanz_1_CG11460 and ATTanz_1_CG12230 and ATTanz_1_1G15490 and ATTanz_1_1G42390 and ATTanz_1_1G59910 and ATTanz_1_1G70640 and ATTanz_1_2G14190 and ATTanz_1_2G29960 and ATTanz_1_3G30260 and ATTanz_1_4G14150 and ATTanz_1_5G66040 and AtCg00070 and AtCg00080 and AtCg00220 and AtCg00270 and AtCg00300 and AtCg00550 and AtCg00560 and AtCg00570 and AtCg00580 and AtCg00690 and AtCg00700 | -
photosystem II | 2 H2O, water [chloroplast] + 4 H+, proton [chloroplast] + 4 Photon [chloroplast] + 2 Plastoquinone-9 [chloroplast] + 0.00847227 prot_G00024 [chloroplast] + 0.00585607 prot_G00137 [chloroplast] + 0.00852701 prot_G00232 [chloroplast] + 0.0043989 prot_G00284 [chloroplast] + 0.00411388 prot_G00503 [chloroplast] + 0.00354605 prot_G00579 [chloroplast] + 0.00334461 prot_G00816 [chloroplast] + 0.00747528 prot_G01199 [chloroplast] + 0.0106338 prot_G01365 [chloroplast] + 0.0033811 prot_G01684 [chloroplast] + 0.0266649 prot_G01698 [chloroplast] + 0.0118793 prot_G01761 [chloroplast] + 0.0167511 prot_G01767 [chloroplast] + 0.0144323 prot_P56761 [chloroplast] + 0.00342562 prot_P56779 [chloroplast] + 0.00150243 prot_P56781 [chloroplast] + 0.0025454 prot_P56782 [chloroplast] + 0.00239724 prot_P56790 [chloroplast] + 0.00163125 prot_P60129 [chloroplast] + 0.00139477 prot_P61839 [chloroplast] + 0.00161446 prot_P62095 [chloroplast] + 0.00152104 prot_P62100 [chloroplast] + 0.00138054 prot_P62109 [chloroplast] + 0.00172321 prot_P62113 [chloroplast] => O2, oxygen [chloroplast] + 4 H+, proton [thylakoidLumen] + 2 Plastoquinol-9 [chloroplast] | several | 1.10.3.9 | ATTanz_1_CG10540 and ATTanz_1_CG11350 and ATTanz_1_CG11570 and ATTanz_1_CG12230 and ATTanz_1_1G15490 and ATTanz_1_1G42390 and ATTanz_1_1G59910 and ATTanz_1_1G70640 and ATTanz_1_2G14190 and ATTanz_1_2G29960 and ATTanz_1_3G30260 and ATTanz_1_4G14150 and ATTanz_1_5G66040 and AtCg00070 and AtCg00080 and AtCg00220 and AtCg00270 and AtCg00300 and AtCg00550 and AtCg00560 and AtCg00570 and AtCg00580 and AtCg00690 and AtCg00700 | -
photosystem II | 2 H2O, water [chloroplast] + 4 H+, proton [chloroplast] + 4 Photon [chloroplast] + 2 Plastoquinone-9 [chloroplast] + 0.00847227 prot_G00024 [chloroplast] + 0.00585607 prot_G00137 [chloroplast] + 0.00852701 prot_G00232 [chloroplast] + 0.0043989 prot_G00284 [chloroplast] + 0.00411388 prot_G00503 [chloroplast] + 0.00354605 prot_G00579 [chloroplast] + 0.00334461 prot_G00816 [chloroplast] + 0.00747528 prot_G01199 [chloroplast] + 0.0106338 prot_G01365 [chloroplast] + 0.0266649 prot_G01698 [chloroplast] + 0.0033811 prot_G01722 [chloroplast] + 0.0170967 prot_G01731 [chloroplast] + 0.0118793 prot_G01761 [chloroplast] + 0.0144323 prot_P56761 [chloroplast] + 0.00342562 prot_P56779 [chloroplast] + 0.00150243 prot_P56781 [chloroplast] + 0.0025454 prot_P56782 [chloroplast] + 0.00239724 prot_P56790 [chloroplast] + 0.00163125 prot_P60129 [chloroplast] + 0.00139477 prot_P61839 [chloroplast] + 0.00161446 prot_P62095 [chloroplast] + 0.00152104 prot_P62100 [chloroplast] + 0.00138054 prot_P62109 [chloroplast] + 0.00172321 prot_P62113 [chloroplast] => O2, oxygen [chloroplast] + 4 H+, proton [thylakoidLumen] + 2 Plastoquinol-9 [chloroplast] | several | 1.10.3.9 | ATTanz_1_CG10540 and ATTanz_1_CG11450 and ATTanz_1_CG11460 and ATTanz_1_CG12230 and ATTanz_1_1G15490 and ATTanz_1_1G42390 and ATTanz_1_1G59910 and ATTanz_1_1G70640 and ATTanz_1_2G14190 and ATTanz_1_2G29960 and ATTanz_1_3G30260 and ATTanz_1_4G14150 and ATTanz_1_5G66040 and AtCg00070 and AtCg00080 and AtCg00220 and AtCg00270 and AtCg00300 and AtCg00550 and AtCg00560 and AtCg00570 and AtCg00580 and AtCg00690 and AtCg00700 | -
photosystem II | 2 H2O, water [chloroplast] + 4 H+, proton [chloroplast] + 4 Photon [chloroplast] + 2 Plastoquinone-9 [chloroplast] + 0.00847227 prot_G00024 [chloroplast] + 0.00585607 prot_G00137 [chloroplast] + 0.00852701 prot_G00232 [chloroplast] + 0.0043989 prot_G00284 [chloroplast] + 0.00411388 prot_G00503 [chloroplast] + 0.00354605 prot_G00579 [chloroplast] + 0.00334461 prot_G00816 [chloroplast] + 0.00747528 prot_G01199 [chloroplast] + 0.0106338 prot_G01365 [chloroplast] + 0.0033811 prot_G01684 [chloroplast] + 0.0170967 prot_G01731 [chloroplast] + 0.0118793 prot_G01761 [chloroplast] + 0.014829 prot_G01779 [chloroplast] + 0.0144323 prot_P56761 [chloroplast] + 0.00342562 prot_P56779 [chloroplast] + 0.00150243 prot_P56781 [chloroplast] + 0.0025454 prot_P56782 [chloroplast] + 0.00239724 prot_P56790 [chloroplast] + 0.00163125 prot_P60129 [chloroplast] + 0.00139477 prot_P61839 [chloroplast] + 0.00161446 prot_P62095 [chloroplast] + 0.00152104 prot_P62100 [chloroplast] + 0.00138054 prot_P62109 [chloroplast] + 0.00172321 prot_P62113 [chloroplast] => O2, oxygen [chloroplast] + 4 H+, proton [thylakoidLumen] + 2 Plastoquinol-9 [chloroplast] | several | 1.10.3.9 | ATTanz_1_CG10430 and ATTanz_1_CG11450 and ATTanz_1_CG11570 and ATTanz_1_CG12230 and ATTanz_1_1G15490 and ATTanz_1_1G42390 and ATTanz_1_1G59910 and ATTanz_1_1G70640 and ATTanz_1_2G14190 and ATTanz_1_2G29960 and ATTanz_1_3G30260 and ATTanz_1_4G14150 and ATTanz_1_5G66040 and AtCg00070 and AtCg00080 and AtCg00220 and AtCg00270 and AtCg00300 and AtCg00550 and AtCg00560 and AtCg00570 and AtCg00580 and AtCg00690 and AtCg00700 | -
photosystem II | 2 H2O, water [chloroplast] + 4 H+, proton [chloroplast] + 4 Photon [chloroplast] + 2 Plastoquinone-9 [chloroplast] + 0.00847227 prot_G00024 [chloroplast] + 0.00585607 prot_G00137 [chloroplast] + 0.00852701 prot_G00232 [chloroplast] + 0.0043989 prot_G00284 [chloroplast] + 0.00411388 prot_G00503 [chloroplast] + 0.00354605 prot_G00579 [chloroplast] + 0.00334461 prot_G00816 [chloroplast] + 0.00747528 prot_G01199 [chloroplast] + 0.0106338 prot_G01365 [chloroplast] + 0.0266649 prot_G01619 [chloroplast] + 0.0033811 prot_G01684 [chloroplast] + 0.0118793 prot_G01761 [chloroplast] + 0.0167511 prot_G01767 [chloroplast] + 0.0144323 prot_P56761 [chloroplast] + 0.00342562 prot_P56779 [chloroplast] + 0.00150243 prot_P56781 [chloroplast] + 0.0025454 prot_P56782 [chloroplast] + 0.00239724 prot_P56790 [chloroplast] + 0.00163125 prot_P60129 [chloroplast] + 0.00139477 prot_P61839 [chloroplast] + 0.00161446 prot_P62095 [chloroplast] + 0.00152104 prot_P62100 [chloroplast] + 0.00138054 prot_P62109 [chloroplast] + 0.00172321 prot_P62113 [chloroplast] => O2, oxygen [chloroplast] + 4 H+, proton [thylakoidLumen] + 2 Plastoquinol-9 [chloroplast] | several | 1.10.3.9 | ATTanz_1_CG10500 and ATTanz_1_CG11350 and ATTanz_1_CG11570 and ATTanz_1_CG12230 and ATTanz_1_1G15490 and ATTanz_1_1G42390 and ATTanz_1_1G59910 and ATTanz_1_1G70640 and ATTanz_1_2G14190 and ATTanz_1_2G29960 and ATTanz_1_3G30260 and ATTanz_1_4G14150 and ATTanz_1_5G66040 and AtCg00070 and AtCg00080 and AtCg00220 and AtCg00270 and AtCg00300 and AtCg00550 and AtCg00560 and AtCg00570 and AtCg00580 and AtCg00690 and AtCg00700 | -
photosystem II | 2 H2O, water [chloroplast] + 4 H+, proton [chloroplast] + 4 Photon [chloroplast] + 2 Plastoquinone-9 [chloroplast] + 0.00847227 prot_G00024 [chloroplast] + 0.00585607 prot_G00137 [chloroplast] + 0.00852701 prot_G00232 [chloroplast] + 0.0043989 prot_G00284 [chloroplast] + 0.00411388 prot_G00503 [chloroplast] + 0.00354605 prot_G00579 [chloroplast] + 0.00334461 prot_G00816 [chloroplast] + 0.00747528 prot_G01199 [chloroplast] + 0.0106338 prot_G01365 [chloroplast] + 0.0170967 prot_G01673 [chloroplast] + 0.0033811 prot_G01684 [chloroplast] + 0.0266649 prot_G01696 [chloroplast] + 0.0118793 prot_G01761 [chloroplast] + 0.0144323 prot_P56761 [chloroplast] + 0.00342562 prot_P56779 [chloroplast] + 0.00150243 prot_P56781 [chloroplast] + 0.0025454 prot_P56782 [chloroplast] + 0.00239724 prot_P56790 [chloroplast] + 0.00163125 prot_P60129 [chloroplast] + 0.00139477 prot_P61839 [chloroplast] + 0.00161446 prot_P62095 [chloroplast] + 0.00152104 prot_P62100 [chloroplast] + 0.00138054 prot_P62109 [chloroplast] + 0.00172321 prot_P62113 [chloroplast] => O2, oxygen [chloroplast] + 4 H+, proton [thylakoidLumen] + 2 Plastoquinol-9 [chloroplast] | several | 1.10.3.9 | ATTanz_1_CG10590 and ATTanz_1_CG11250 and ATTanz_1_CG11570 and ATTanz_1_CG12230 and ATTanz_1_1G15490 and ATTanz_1_1G42390 and ATTanz_1_1G59910 and ATTanz_1_1G70640 and ATTanz_1_2G14190 and ATTanz_1_2G29960 and ATTanz_1_3G30260 and ATTanz_1_4G14150 and ATTanz_1_5G66040 and AtCg00070 and AtCg00080 and AtCg00220 and AtCg00270 and AtCg00300 and AtCg00550 and AtCg00560 and AtCg00570 and AtCg00580 and AtCg00690 and AtCg00700 | -
photosystem II | 2 H2O, water [chloroplast] + 4 H+, proton [chloroplast] + 4 Photon [chloroplast] + 2 Plastoquinone-9 [chloroplast] + 0.00847227 prot_G00024 [chloroplast] + 0.00585607 prot_G00137 [chloroplast] + 0.00852701 prot_G00232 [chloroplast] + 0.0043989 prot_G00284 [chloroplast] + 0.00411388 prot_G00503 [chloroplast] + 0.00354605 prot_G00579 [chloroplast] + 0.00334461 prot_G00816 [chloroplast] + 0.00747528 prot_G01199 [chloroplast] + 0.0106338 prot_G01365 [chloroplast] + 0.0266649 prot_G01619 [chloroplast] + 0.0033811 prot_G01722 [chloroplast] + 0.0170967 prot_G01731 [chloroplast] + 0.0118793 prot_G01761 [chloroplast] + 0.0144323 prot_P56761 [chloroplast] + 0.00342562 prot_P56779 [chloroplast] + 0.00150243 prot_P56781 [chloroplast] + 0.0025454 prot_P56782 [chloroplast] + 0.00239724 prot_P56790 [chloroplast] + 0.00163125 prot_P60129 [chloroplast] + 0.00139477 prot_P61839 [chloroplast] + 0.00161446 prot_P62095 [chloroplast] + 0.00152104 prot_P62100 [chloroplast] + 0.00138054 prot_P62109 [chloroplast] + 0.00172321 prot_P62113 [chloroplast] => O2, oxygen [chloroplast] + 4 H+, proton [thylakoidLumen] + 2 Plastoquinol-9 [chloroplast] | several | 1.10.3.9 | ATTanz_1_CG10500 and ATTanz_1_CG11450 and ATTanz_1_CG11460 and ATTanz_1_CG12230 and ATTanz_1_1G15490 and ATTanz_1_1G42390 and ATTanz_1_1G59910 and ATTanz_1_1G70640 and ATTanz_1_2G14190 and ATTanz_1_2G29960 and ATTanz_1_3G30260 and ATTanz_1_4G14150 and ATTanz_1_5G66040 and AtCg00070 and AtCg00080 and AtCg00220 and AtCg00270 and AtCg00300 and AtCg00550 and AtCg00560 and AtCg00570 and AtCg00580 and AtCg00690 and AtCg00700 | -
photosystem II | 2 H2O, water [chloroplast] + 4 H+, proton [chloroplast] + 4 Photon [chloroplast] + 2 Plastoquinone-9 [chloroplast] + 0.00847227 prot_G00024 [chloroplast] + 0.00585607 prot_G00137 [chloroplast] + 0.00852701 prot_G00232 [chloroplast] + 0.0043989 prot_G00284 [chloroplast] + 0.00411388 prot_G00503 [chloroplast] + 0.00354605 prot_G00579 [chloroplast] + 0.00334461 prot_G00816 [chloroplast] + 0.00747528 prot_G01199 [chloroplast] + 0.0106338 prot_G01365 [chloroplast] + 0.0266649 prot_G01696 [chloroplast] + 0.0170967 prot_G01731 [chloroplast] + 0.0118793 prot_G01761 [chloroplast] + 0.0033811 prot_G01765 [chloroplast] + 0.0144323 prot_P56761 [chloroplast] + 0.00342562 prot_P56779 [chloroplast] + 0.00150243 prot_P56781 [chloroplast] + 0.0025454 prot_P56782 [chloroplast] + 0.00239724 prot_P56790 [chloroplast] + 0.00163125 prot_P60129 [chloroplast] + 0.00139477 prot_P61839 [chloroplast] + 0.00161446 prot_P62095 [chloroplast] + 0.00152104 prot_P62100 [chloroplast] + 0.00138054 prot_P62109 [chloroplast] + 0.00172321 prot_P62113 [chloroplast] => O2, oxygen [chloroplast] + 4 H+, proton [thylakoidLumen] + 2 Plastoquinol-9 [chloroplast] | several | 1.10.3.9 | ATTanz_1_CG10590 and ATTanz_1_CG11360 and ATTanz_1_CG11450 and ATTanz_1_CG12230 and ATTanz_1_1G15490 and ATTanz_1_1G42390 and ATTanz_1_1G59910 and ATTanz_1_1G70640 and ATTanz_1_2G14190 and ATTanz_1_2G29960 and ATTanz_1_3G30260 and ATTanz_1_4G14150 and ATTanz_1_5G66040 and AtCg00070 and AtCg00080 and AtCg00220 and AtCg00270 and AtCg00300 and AtCg00550 and AtCg00560 and AtCg00570 and AtCg00580 and AtCg00690 and AtCg00700 | -
photosystem II | 2 H2O, water [chloroplast] + 4 H+, proton [chloroplast] + 4 Photon [chloroplast] + 2 Plastoquinone-9 [chloroplast] + 0.00847227 prot_G00024 [chloroplast] + 0.00585607 prot_G00137 [chloroplast] + 0.00852701 prot_G00232 [chloroplast] + 0.0043989 prot_G00284 [chloroplast] + 0.00411388 prot_G00503 [chloroplast] + 0.00354605 prot_G00579 [chloroplast] + 0.00334461 prot_G00816 [chloroplast] + 0.00747528 prot_G01199 [chloroplast] + 0.0106338 prot_G01365 [chloroplast] + 0.0266649 prot_G01696 [chloroplast] + 0.0033811 prot_G01722 [chloroplast] + 0.0118793 prot_G01761 [chloroplast] + 0.0167511 prot_G01767 [chloroplast] + 0.0144323 prot_P56761 [chloroplast] + 0.00342562 prot_P56779 [chloroplast] + 0.00150243 prot_P56781 [chloroplast] + 0.0025454 prot_P56782 [chloroplast] + 0.00239724 prot_P56790 [chloroplast] + 0.00163125 prot_P60129 [chloroplast] + 0.00139477 prot_P61839 [chloroplast] + 0.00161446 prot_P62095 [chloroplast] + 0.00152104 prot_P62100 [chloroplast] + 0.00138054 prot_P62109 [chloroplast] + 0.00172321 prot_P62113 [chloroplast] => O2, oxygen [chloroplast] + 4 H+, proton [thylakoidLumen] + 2 Plastoquinol-9 [chloroplast] | several | 1.10.3.9 | ATTanz_1_CG10590 and ATTanz_1_CG11350 and ATTanz_1_CG11460 and ATTanz_1_CG12230 and ATTanz_1_1G15490 and ATTanz_1_1G42390 and ATTanz_1_1G59910 and ATTanz_1_1G70640 and ATTanz_1_2G14190 and ATTanz_1_2G29960 and ATTanz_1_3G30260 and ATTanz_1_4G14150 and ATTanz_1_5G66040 and AtCg00070 and AtCg00080 and AtCg00220 and AtCg00270 and AtCg00300 and AtCg00550 and AtCg00560 and AtCg00570 and AtCg00580 and AtCg00690 and AtCg00700 | -
photosystem II | 2 H2O, water [chloroplast] + 4 H+, proton [chloroplast] + 4 Photon [chloroplast] + 2 Plastoquinone-9 [chloroplast] + 0.00847227 prot_G00024 [chloroplast] + 0.00585607 prot_G00137 [chloroplast] + 0.00852701 prot_G00232 [chloroplast] + 0.0043989 prot_G00284 [chloroplast] + 0.00411388 prot_G00503 [chloroplast] + 0.00354605 prot_G00579 [chloroplast] + 0.00334461 prot_G00816 [chloroplast] + 0.00747528 prot_G01199 [chloroplast] + 0.0106338 prot_G01365 [chloroplast] + 0.0170967 prot_G01673 [chloroplast] + 0.0033811 prot_G01684 [chloroplast] + 0.0266649 prot_G01698 [chloroplast] + 0.0118793 prot_G01761 [chloroplast] + 0.0144323 prot_P56761 [chloroplast] + 0.00342562 prot_P56779 [chloroplast] + 0.00150243 prot_P56781 [chloroplast] + 0.0025454 prot_P56782 [chloroplast] + 0.00239724 prot_P56790 [chloroplast] + 0.00163125 prot_P60129 [chloroplast] + 0.00139477 prot_P61839 [chloroplast] + 0.00161446 prot_P62095 [chloroplast] + 0.00152104 prot_P62100 [chloroplast] + 0.00138054 prot_P62109 [chloroplast] + 0.00172321 prot_P62113 [chloroplast] => O2, oxygen [chloroplast] + 4 H+, proton [thylakoidLumen] + 2 Plastoquinol-9 [chloroplast] | several | 1.10.3.9 | ATTanz_1_CG10540 and ATTanz_1_CG11250 and ATTanz_1_CG11570 and ATTanz_1_CG12230 and ATTanz_1_1G15490 and ATTanz_1_1G42390 and ATTanz_1_1G59910 and ATTanz_1_1G70640 and ATTanz_1_2G14190 and ATTanz_1_2G29960 and ATTanz_1_3G30260 and ATTanz_1_4G14150 and ATTanz_1_5G66040 and AtCg00070 and AtCg00080 and AtCg00220 and AtCg00270 and AtCg00300 and AtCg00550 and AtCg00560 and AtCg00570 and AtCg00580 and AtCg00690 and AtCg00700 | -
photosystem II | 2 H2O, water [chloroplast] + 4 H+, proton [chloroplast] + 4 Photon [chloroplast] + 2 Plastoquinone-9 [chloroplast] + 0.00847227 prot_G00024 [chloroplast] + 0.00585607 prot_G00137 [chloroplast] + 0.00852701 prot_G00232 [chloroplast] + 0.0043989 prot_G00284 [chloroplast] + 0.00411388 prot_G00503 [chloroplast] + 0.00354605 prot_G00579 [chloroplast] + 0.00334461 prot_G00816 [chloroplast] + 0.00721216 prot_G01079 [chloroplast] + 0.0106338 prot_G01365 [chloroplast] + 0.0170967 prot_G01639 [chloroplast] + 0.0033811 prot_G01722 [chloroplast] + 0.0118793 prot_G01761 [chloroplast] + 0.014829 prot_G01779 [chloroplast] + 0.0144323 prot_P56761 [chloroplast] + 0.00342562 prot_P56779 [chloroplast] + 0.00150243 prot_P56781 [chloroplast] + 0.0025454 prot_P56782 [chloroplast] + 0.00239724 prot_P56790 [chloroplast] + 0.00163125 prot_P60129 [chloroplast] + 0.00139477 prot_P61839 [chloroplast] + 0.00161446 prot_P62095 [chloroplast] + 0.00152104 prot_P62100 [chloroplast] + 0.00138054 prot_P62109 [chloroplast] + 0.00172321 prot_P62113 [chloroplast] => O2, oxygen [chloroplast] + 4 H+, proton [thylakoidLumen] + 2 Plastoquinol-9 [chloroplast] | several | 1.10.3.9 | ATTanz_1_CG10430 and ATTanz_1_CG10930 and ATTanz_1_CG11460 and ATTanz_1_CG12230 and ATTanz_1_1G15490 and ATTanz_1_1G42390 and ATTanz_1_1G59910 and ATTanz_1_1G70640 and ATTanz_1_2G14190 and ATTanz_1_2G29960 and ATTanz_1_3G30260 and ATTanz_1_4G28350 and ATTanz_1_5G66040 and AtCg00070 and AtCg00080 and AtCg00220 and AtCg00270 and AtCg00300 and AtCg00550 and AtCg00560 and AtCg00570 and AtCg00580 and AtCg00690 and AtCg00700 | -
photosystem II | 2 H2O, water [chloroplast] + 4 H+, proton [chloroplast] + 4 Photon [chloroplast] + 2 Plastoquinone-9 [chloroplast] + 0.00847227 prot_G00024 [chloroplast] + 0.00585607 prot_G00137 [chloroplast] + 0.00852701 prot_G00232 [chloroplast] + 0.0043989 prot_G00284 [chloroplast] + 0.00411388 prot_G00503 [chloroplast] + 0.00354605 prot_G00579 [chloroplast] + 0.00334461 prot_G00816 [chloroplast] + 0.00747528 prot_G01199 [chloroplast] + 0.0106338 prot_G01365 [chloroplast] + 0.0266649 prot_G01698 [chloroplast] + 0.0170967 prot_G01731 [chloroplast] + 0.0118793 prot_G01761 [chloroplast] + 0.0033811 prot_G01765 [chloroplast] + 0.0144323 prot_P56761 [chloroplast] + 0.00342562 prot_P56779 [chloroplast] + 0.00150243 prot_P56781 [chloroplast] + 0.0025454 prot_P56782 [chloroplast] + 0.00239724 prot_P56790 [chloroplast] + 0.00163125 prot_P60129 [chloroplast] + 0.00139477 prot_P61839 [chloroplast] + 0.00161446 prot_P62095 [chloroplast] + 0.00152104 prot_P62100 [chloroplast] + 0.00138054 prot_P62109 [chloroplast] + 0.00172321 prot_P62113 [chloroplast] => O2, oxygen [chloroplast] + 4 H+, proton [thylakoidLumen] + 2 Plastoquinol-9 [chloroplast] | several | 1.10.3.9 | ATTanz_1_CG10540 and ATTanz_1_CG11360 and ATTanz_1_CG11450 and ATTanz_1_CG12230 and ATTanz_1_1G15490 and ATTanz_1_1G42390 and ATTanz_1_1G59910 and ATTanz_1_1G70640 and ATTanz_1_2G14190 and ATTanz_1_2G29960 and ATTanz_1_3G30260 and ATTanz_1_4G14150 and ATTanz_1_5G66040 and AtCg00070 and AtCg00080 and AtCg00220 and AtCg00270 and AtCg00300 and AtCg00550 and AtCg00560 and AtCg00570 and AtCg00580 and AtCg00690 and AtCg00700 | -
photosystem II | 2 H2O, water [chloroplast] + 4 H+, proton [chloroplast] + 4 Photon [chloroplast] + 2 Plastoquinone-9 [chloroplast] + 0.00847227 prot_G00024 [chloroplast] + 0.00585607 prot_G00137 [chloroplast] + 0.00852701 prot_G00232 [chloroplast] + 0.0043989 prot_G00284 [chloroplast] + 0.00411388 prot_G00503 [chloroplast] + 0.00354605 prot_G00579 [chloroplast] + 0.00334461 prot_G00816 [chloroplast] + 0.00747528 prot_G01199 [chloroplast] + 0.0106338 prot_G01365 [chloroplast] + 0.0266649 prot_G01698 [chloroplast] + 0.0033811 prot_G01722 [chloroplast] + 0.0118793 prot_G01761 [chloroplast] + 0.0167511 prot_G01767 [chloroplast] + 0.0144323 prot_P56761 [chloroplast] + 0.00342562 prot_P56779 [chloroplast] + 0.00150243 prot_P56781 [chloroplast] + 0.0025454 prot_P56782 [chloroplast] + 0.00239724 prot_P56790 [chloroplast] + 0.00163125 prot_P60129 [chloroplast] + 0.00139477 prot_P61839 [chloroplast] + 0.00161446 prot_P62095 [chloroplast] + 0.00152104 prot_P62100 [chloroplast] + 0.00138054 prot_P62109 [chloroplast] + 0.00172321 prot_P62113 [chloroplast] => O2, oxygen [chloroplast] + 4 H+, proton [thylakoidLumen] + 2 Plastoquinol-9 [chloroplast] | several | 1.10.3.9 | ATTanz_1_CG10540 and ATTanz_1_CG11350 and ATTanz_1_CG11460 and ATTanz_1_CG12230 and ATTanz_1_1G15490 and ATTanz_1_1G42390 and ATTanz_1_1G59910 and ATTanz_1_1G70640 and ATTanz_1_2G14190 and ATTanz_1_2G29960 and ATTanz_1_3G30260 and ATTanz_1_4G14150 and ATTanz_1_5G66040 and AtCg00070 and AtCg00080 and AtCg00220 and AtCg00270 and AtCg00300 and AtCg00550 and AtCg00560 and AtCg00570 and AtCg00580 and AtCg00690 and AtCg00700 | -
photosystem II | 2 H2O, water [chloroplast] + 4 H+, proton [chloroplast] + 4 Photon [chloroplast] + 2 Plastoquinone-9 [chloroplast] + 0.00847227 prot_G00024 [chloroplast] + 0.00585607 prot_G00137 [chloroplast] + 0.00852701 prot_G00232 [chloroplast] + 0.0043989 prot_G00284 [chloroplast] + 0.00411388 prot_G00503 [chloroplast] + 0.00354605 prot_G00579 [chloroplast] + 0.00334461 prot_G00816 [chloroplast] + 0.00747528 prot_G01199 [chloroplast] + 0.0106338 prot_G01365 [chloroplast] + 0.0033811 prot_G01684 [chloroplast] + 0.0118793 prot_G01761 [chloroplast] + 0.0167511 prot_G01767 [chloroplast] + 0.014829 prot_G01779 [chloroplast] + 0.0144323 prot_P56761 [chloroplast] + 0.00342562 prot_P56779 [chloroplast] + 0.00150243 prot_P56781 [chloroplast] + 0.0025454 prot_P56782 [chloroplast] + 0.00239724 prot_P56790 [chloroplast] + 0.00163125 prot_P60129 [chloroplast] + 0.00139477 prot_P61839 [chloroplast] + 0.00161446 prot_P62095 [chloroplast] + 0.00152104 prot_P62100 [chloroplast] + 0.00138054 prot_P62109 [chloroplast] + 0.00172321 prot_P62113 [chloroplast] => O2, oxygen [chloroplast] + 4 H+, proton [thylakoidLumen] + 2 Plastoquinol-9 [chloroplast] | several | 1.10.3.9 | ATTanz_1_CG10430 and ATTanz_1_CG11350 and ATTanz_1_CG11570 and ATTanz_1_CG12230 and ATTanz_1_1G15490 and ATTanz_1_1G42390 and ATTanz_1_1G59910 and ATTanz_1_1G70640 and ATTanz_1_2G14190 and ATTanz_1_2G29960 and ATTanz_1_3G30260 and ATTanz_1_4G14150 and ATTanz_1_5G66040 and AtCg00070 and AtCg00080 and AtCg00220 and AtCg00270 and AtCg00300 and AtCg00550 and AtCg00560 and AtCg00570 and AtCg00580 and AtCg00690 and AtCg00700 | -
photosystem II | 2 H2O, water [chloroplast] + 4 H+, proton [chloroplast] + 4 Photon [chloroplast] + 2 Plastoquinone-9 [chloroplast] + 0.00847227 prot_G00024 [chloroplast] + 0.00585607 prot_G00137 [chloroplast] + 0.00852701 prot_G00232 [chloroplast] + 0.0043989 prot_G00284 [chloroplast] + 0.00411388 prot_G00503 [chloroplast] + 0.00354605 prot_G00579 [chloroplast] + 0.00334461 prot_G00816 [chloroplast] + 0.00747528 prot_G01199 [chloroplast] + 0.0106338 prot_G01365 [chloroplast] + 0.0033811 prot_G01722 [chloroplast] + 0.0170967 prot_G01731 [chloroplast] + 0.0118793 prot_G01761 [chloroplast] + 0.014829 prot_G01779 [chloroplast] + 0.0144323 prot_P56761 [chloroplast] + 0.00342562 prot_P56779 [chloroplast] + 0.00150243 prot_P56781 [chloroplast] + 0.0025454 prot_P56782 [chloroplast] + 0.00239724 prot_P56790 [chloroplast] + 0.00163125 prot_P60129 [chloroplast] + 0.00139477 prot_P61839 [chloroplast] + 0.00161446 prot_P62095 [chloroplast] + 0.00152104 prot_P62100 [chloroplast] + 0.00138054 prot_P62109 [chloroplast] + 0.00172321 prot_P62113 [chloroplast] => O2, oxygen [chloroplast] + 4 H+, proton [thylakoidLumen] + 2 Plastoquinol-9 [chloroplast] | several | 1.10.3.9 | ATTanz_1_CG10430 and ATTanz_1_CG11450 and ATTanz_1_CG11460 and ATTanz_1_CG12230 and ATTanz_1_1G15490 and ATTanz_1_1G42390 and ATTanz_1_1G59910 and ATTanz_1_1G70640 and ATTanz_1_2G14190 and ATTanz_1_2G29960 and ATTanz_1_3G30260 and ATTanz_1_4G14150 and ATTanz_1_5G66040 and AtCg00070 and AtCg00080 and AtCg00220 and AtCg00270 and AtCg00300 and AtCg00550 and AtCg00560 and AtCg00570 and AtCg00580 and AtCg00690 and AtCg00700 | -
photosystem II | 2 H2O, water [chloroplast] + 4 H+, proton [chloroplast] + 4 Photon [chloroplast] + 2 Plastoquinone-9 [chloroplast] + 0.00847227 prot_G00024 [chloroplast] + 0.00585607 prot_G00137 [chloroplast] + 0.00852701 prot_G00232 [chloroplast] + 0.0043989 prot_G00284 [chloroplast] + 0.00411388 prot_G00503 [chloroplast] + 0.00354605 prot_G00579 [chloroplast] + 0.00334461 prot_G00816 [chloroplast] + 0.00747528 prot_G01199 [chloroplast] + 0.0106338 prot_G01365 [chloroplast] + 0.0266649 prot_G01619 [chloroplast] + 0.0170967 prot_G01673 [chloroplast] + 0.0033811 prot_G01684 [chloroplast] + 0.0118793 prot_G01761 [chloroplast] + 0.0144323 prot_P56761 [chloroplast] + 0.00342562 prot_P56779 [chloroplast] + 0.00150243 prot_P56781 [chloroplast] + 0.0025454 prot_P56782 [chloroplast] + 0.00239724 prot_P56790 [chloroplast] + 0.00163125 prot_P60129 [chloroplast] + 0.00139477 prot_P61839 [chloroplast] + 0.00161446 prot_P62095 [chloroplast] + 0.00152104 prot_P62100 [chloroplast] + 0.00138054 prot_P62109 [chloroplast] + 0.00172321 prot_P62113 [chloroplast] => O2, oxygen [chloroplast] + 4 H+, proton [thylakoidLumen] + 2 Plastoquinol-9 [chloroplast] | several | 1.10.3.9 | ATTanz_1_CG10500 and ATTanz_1_CG11250 and ATTanz_1_CG11570 and ATTanz_1_CG12230 and ATTanz_1_1G15490 and ATTanz_1_1G42390 and ATTanz_1_1G59910 and ATTanz_1_1G70640 and ATTanz_1_2G14190 and ATTanz_1_2G29960 and ATTanz_1_3G30260 and ATTanz_1_4G14150 and ATTanz_1_5G66040 and AtCg00070 and AtCg00080 and AtCg00220 and AtCg00270 and AtCg00300 and AtCg00550 and AtCg00560 and AtCg00570 and AtCg00580 and AtCg00690 and AtCg00700 | -
photosystem II | 2 H2O, water [chloroplast] + 4 H+, proton [chloroplast] + 4 Photon [chloroplast] + 2 Plastoquinone-9 [chloroplast] + 0.00847227 prot_G00024 [chloroplast] + 0.00585607 prot_G00137 [chloroplast] + 0.00852701 prot_G00232 [chloroplast] + 0.0043989 prot_G00284 [chloroplast] + 0.00411388 prot_G00503 [chloroplast] + 0.00354605 prot_G00579 [chloroplast] + 0.00334461 prot_G00816 [chloroplast] + 0.00747528 prot_G01199 [chloroplast] + 0.0106338 prot_G01365 [chloroplast] + 0.0033811 prot_G01684 [chloroplast] + 0.0266649 prot_G01696 [chloroplast] + 0.0170967 prot_G01717 [chloroplast] + 0.0118793 prot_G01761 [chloroplast] + 0.0144323 prot_P56761 [chloroplast] + 0.00342562 prot_P56779 [chloroplast] + 0.00150243 prot_P56781 [chloroplast] + 0.0025454 prot_P56782 [chloroplast] + 0.00239724 prot_P56790 [chloroplast] + 0.00163125 prot_P60129 [chloroplast] + 0.00139477 prot_P61839 [chloroplast] + 0.00161446 prot_P62095 [chloroplast] + 0.00152104 prot_P62100 [chloroplast] + 0.00138054 prot_P62109 [chloroplast] + 0.00172321 prot_P62113 [chloroplast] => O2, oxygen [chloroplast] + 4 H+, proton [thylakoidLumen] + 2 Plastoquinol-9 [chloroplast] | several | 1.10.3.9 | ATTanz_1_CG10590 and ATTanz_1_CG11150 and ATTanz_1_CG11570 and ATTanz_1_CG12230 and ATTanz_1_1G15490 and ATTanz_1_1G42390 and ATTanz_1_1G59910 and ATTanz_1_1G70640 and ATTanz_1_2G14190 and ATTanz_1_2G29960 and ATTanz_1_3G30260 and ATTanz_1_4G14150 and ATTanz_1_5G66040 and AtCg00070 and AtCg00080 and AtCg00220 and AtCg00270 and AtCg00300 and AtCg00550 and AtCg00560 and AtCg00570 and AtCg00580 and AtCg00690 and AtCg00700 | -

Subsystem: Lightreactions